SGB_010 (petemeng/metagenomics-best-practices): nucleoside and nucleotide degradation (archaea)
Organism: an organism or community that the file does not name
38 reactions and 5 genes.

1. ATP:cytidine 5'-phosphotransferase, EC 2.7.1.48, 2.7.1.213
   ATP + Cytidine -> H+ + ADP + CMP  (cytosol)
   Genes: SGB_010__k141_7626_98

2. UTP:cytidine 5'-phosphotransferase, EC 2.7.1.48, 2.7.1.213
   UTP + Cytidine -> H+ + UDP + CMP  (cytosol)
   Genes: SGB_010__k141_7626_98

3. GTP:cytidine 5'-phosphotransferase, EC 2.7.1.48, 2.7.1.213
   GTP + Cytidine -> H+ + GDP + CMP  (cytosol)
   Genes: SGB_010__k141_7626_98

4. ITP:cytidine 5'-phosphotransferase, EC 2.7.1.48, 2.7.1.213
   Cytidine + ITP -> H+ + CMP + IDP  (cytosol)
   Genes: SGB_010__k141_7626_98

5. ATP:uridine 5'-phosphotransferase, EC 2.7.1.48, 2.7.1.213
   ATP + Uridine -> H+ + ADP + UMP  (cytosol)
   Genes: SGB_010__k141_7626_98

6. UTP:uridine 5'-phosphotransferase, EC 2.7.1.48, 2.7.1.213
   UTP + Uridine -> H+ + UDP + UMP  (cytosol)
   Genes: SGB_010__k141_7626_98

7. GTP:uridine 5'-phosphotransferase, EC 2.7.1.48, 2.7.1.213
   GTP + Uridine -> H+ + UMP + GDP  (cytosol)
   Genes: SGB_010__k141_7626_98

8. ITP:uridine 5'-phosphotransferase, EC 2.7.1.48, 2.7.1.213
   ITP + Uridine -> H+ + UMP + IDP  (cytosol)
   Genes: SGB_010__k141_7626_98

9. dATP:cytidine 5'-phosphotransferase, EC 2.7.1.48, 2.7.1.213
   Cytidine + dATP -> H+ + CMP + dADP  (cytosol)
   Genes: SGB_010__k141_7626_98

10. dATP:uridine 5'-phosphotransferase, EC 2.7.1.48, 2.7.1.213
   Uridine + dATP -> H+ + UMP + dADP  (cytosol)
   Genes: SGB_010__k141_7626_98

11. Adenosine:phosphate alpha-D-ribosyltransferase, EC 2.4.2.1
   Phosphate + Adenosine <-> Adenine + Ribose 1-phosphate  (cytosol)
   Genes: SGB_010__k141_11381_2

12. Deoxyadenosine:orthophosphate ribosyltransferase, EC 2.4.2.1
   Phosphate + Deoxyadenosine <-> Adenine + deoxyribose-1-phosphate  (cytosol)
   Genes: SGB_010__k141_11381_2

13. Deoxyguanosine:orthophosphate ribosyltransferase, EC 2.4.2.2, 2.4.2.4
   Phosphate + Deoxyguanosine <-> Guanine + deoxyribose-1-phosphate  (cytosol)
   Genes: SGB_010__k141_11381_2 or SGB_010__k141_4887_75

14. guanosine:phosphate alpha-D-ribosyltransferase, EC 2.4.2.1
   Phosphate + Guanosine <-> Ribose 1-phosphate + Guanine  (cytosol)
   Genes: SGB_010__k141_11381_2

15. inosine:phosphate alpha-D-ribosyltransferase, EC 2.4.2.1
   Phosphate + Inosine <-> Ribose 1-phosphate + HYXN  (cytosol)
   Genes: SGB_010__k141_11381_2

16. Deoxyinosine:orthophosphate ribosyltransferase, EC 2.4.2.2, 2.4.2.4
   Phosphate + Deoxyinosine <-> HYXN + deoxyribose-1-phosphate  (cytosol)
   Genes: SGB_010__k141_11381_2 or SGB_010__k141_4887_75

17. deoxyuridine:orthophosphate 2-deoxy-D-ribosyltransferase, EC 2.4.2.2, 2.4.2.4
   Phosphate + Deoxyuridine <-> Uracil + deoxyribose-1-phosphate  (cytosol)
   Genes: SGB_010__k141_11381_2 or SGB_010__k141_4887_75

18. Uridine:phosphate alpha-D-ribosyltransferase, EC 2.4.2.2, 2.4.2.4
   Phosphate + Uridine <-> Uracil + Ribose 1-phosphate  (cytosol)
   Genes: SGB_010__k141_4887_75

19. Cytidine:orthophosphate alpha-D-ribosyltransferase, EC 2.4.2.2, 2.4.2.4
   Phosphate + Cytidine <-> Cytosine + Ribose 1-phosphate  (cytosol)
   Genes: SGB_010__k141_4887_75

20. purine-nucleoside:phosphate ribosyltransferase, EC 2.4.2.1
   Phosphate + Nebularine <-> Ribose 1-phosphate + Purine  (cytosol)
   Genes: SGB_010__k141_11381_2

21. 5-fluorouridine:phosphate alpha-D-ribosyltransferase, EC 2.4.2.2, 2.4.2.3
   Ribose 1-phosphate + 5-FU <-> Phosphate + 5-Fluorouridine  (cytosol)

22. ATP:5-fluorouridine 5'-phosphotransferase, EC 2.7.1.48, 2.7.1.213
   ATP + 5-Fluorouridine -> ADP + 5-Fluorouridine monophosphate  (cytosol)
   Genes: SGB_010__k141_7626_98

23. D-ribose-1-phosphate 5-kinase (ADP), EC 2.7.1.212
   ADP + Ribose 1-phosphate -> AMP + Ribose 1,5-bisphosphate  (cytosol)

24. ribose 1,5-bisphosphate isomerase, EC 5.3.1.29
   Ribose 1,5-bisphosphate <-> 2 H+ + D-Ribulose 1,5-bisphosphate  (cytosol)
   Genes: SGB_010__k141_52724_25

25. 3-phospho-D-glycerate carboxy-lyase (dimerizing; D-ribulose-1,5-bisphosphate-forming), EC 4.1.1.39
   H2O + CO2 + D-Ribulose 1,5-bisphosphate -> 2 H+ + 2 3-Phosphoglycerate  (cytosol)
   Genes: SGB_010__k141_33110_21

26. D-Ribulose 1,5-bisphosphate oxygenase, EC 4.1.1.39
   D-Ribulose 1,5-bisphosphate + O2 -> 2 H+ + 3-Phosphoglycerate + 2-Phosphoglycolate  (cytosol)
   Genes: SGB_010__k141_33110_21

27. dGTP:uridine 5'-phosphotransferase, EC 2.7.1.48, 2.7.1.213
   Uridine + dGTP -> H+ + UMP + dGDP  (cytosol)
   Genes: SGB_010__k141_7626_98

28. dGTP:cytidine 5'-phosphotransferase, EC 2.7.1.48, 2.7.1.213
   Cytidine + dGTP -> H+ + CMP + dGDP  (cytosol)
   Genes: SGB_010__k141_7626_98

29. dTTP:cytidine 5'-phosphotransferase, EC 2.7.1.48, 2.7.1.213
   Cytidine + TTP -> H+ + CMP + dTDP  (cytosol)
   Genes: SGB_010__k141_7626_98

30. dTTP:uridine 5'-phosphotransferase, EC 2.7.1.48, 2.7.1.213
   Uridine + TTP -> H+ + UMP + dTDP  (cytosol)
   Genes: SGB_010__k141_7626_98

31. N-Ribosylnicotinamide:orthophosphate ribosyltransferase, EC 2.4.2.1
   Phosphate + N-Ribosylnicotinamide -> H+ + Ribose 1-phosphate + Nicotinamide  (cytosol)
   Genes: SGB_010__k141_11381_2

32. Nicotinate D-ribonucleoside:orthophosphate ribosyltransferase, EC 2.4.2.1
   Phosphate + Nicotinate D-ribonucleoside -> H+ + Ribose 1-phosphate + Niacin  (cytosol)
   Genes: SGB_010__k141_11381_2

33. Xanthosine:orthophosphate ribosyltransferase, EC 2.4.2.1
   Phosphate + Xanthosine -> Ribose 1-phosphate + XAN  (cytosol)
   Genes: SGB_010__k141_11381_2

34. Pyrimidine-nucleoside:orthophosphate alpha-D-ribosyltransferase, EC 2.4.2.2, 2.4.2.4
   Phosphate + N-D-Ribosylpyrimidine -> H+ + Ribose 1-phosphate + Pyrimidine  (cytosol)
   Genes: SGB_010__k141_4887_75

35. dCTP:uridine 5'-phosphotransferase, EC 2.7.1.48, 2.7.1.213
   Uridine + dCTP -> H+ + UMP + dCDP  (cytosol)
   Genes: SGB_010__k141_7626_98

36. dUTP:uridine 5'-phosphotransferase, EC 2.7.1.48, 2.7.1.213
   Uridine + dUTP -> H+ + UMP + dUDP  (cytosol)
   Genes: SGB_010__k141_7626_98

37. dCTP:cytidine 5'-phosphotransferase, EC 2.7.1.48, 2.7.1.213
   Cytidine + dCTP -> H+ + CMP + dCDP  (cytosol)
   Genes: SGB_010__k141_7626_98

38. dUTP:cytidine 5'-phosphotransferase, EC 2.7.1.48, 2.7.1.213
   Cytidine + dUTP -> H+ + CMP + dUDP  (cytosol)
   Genes: SGB_010__k141_7626_98

Genes: SGB_010__k141_33110_21, SGB_010__k141_7626_98, SGB_010__k141_11381_2, SGB_010__k141_4887_75, SGB_010__k141_52724_25